One subsystem of Lactobacillus paracollinoides DSM 15502 = JCM 11969 (Tjmoutinho/Lactobacillus), a genome-scale metabolic model of Secundilactobacillus paracollinoides DSM 15502 = JCM 11969: 105 reactions and 95 genes.
The model file names no subsystems; reactions are grouped by the subsystem or pathway that their identifiers have in BiGG, VMH, KEGG or MetaCyc, so a group may be only a fragment of its pathway.

1. hydrogenase (ubiquinone-8: 2 protons), EC 1.18.99.1
   2 H+ [cytosol] + H2 [cytosol] + Ubiquinone-8 [cytosol] => 2 H+ [extracellular] + Ubiquinol-8 [cytosol]
   Genes: 1423785_._4_._peg_._49

2. L-methionine R-oxide transport via ABC system
   H2O [cytosol] + ATP [cytosol] + L-methionine R-oxide [extracellular] => ADP [cytosol] + Phosphate [cytosol] + H+ [cytosol] + L-methionine R-oxide [cytosol]
   Genes: (1423785_._4_._peg_._2530 or 1423785_._4_._peg_._2898) and (1423785_._4_._peg_._2531 or 1423785_._4_._peg_._2897)

3. Lead (Pb+2) ABC transporter
   H2O [cytosol] + ATP [cytosol] + Pb [cytosol] => ADP [cytosol] + Phosphate [cytosol] + H+ [cytosol] + Pb [extracellular]
   Genes: 1423785_._4_._peg_._2806 or 1423785_._4_._peg_._3011 or 1423785_._4_._peg_._3450 or 1423785_._4_._peg_._386

4. glycine transport in/out via proton symport, EC 2.A.3.1.-
   Glycine [extracellular] + H+ [extracellular] <=> Glycine [cytosol] + H+ [cytosol]
   Genes: 1423785_._4_._peg_._488 or 1423785_._4_._peg_._801

5. oligopeptide-transporting ATPase, EC 3.6.3.23, 3.A.1.5.-
   H2O [cytosol] + ATP [cytosol] + L-alanylglycine [extracellular] => ADP [cytosol] + Phosphate [cytosol] + H+ [cytosol] + L-alanylglycine [cytosol]
   Genes: 1423785_._4_._peg_._1290 or 1423785_._4_._peg_._1292 or 1423785_._4_._peg_._1291 or (1423785_._4_._peg_._1018 or 1423785_._4_._peg_._1201 or 1423785_._4_._peg_._1294 or 1423785_._4_._peg_._1295 or 1423785_._4_._peg_._1632 or 1423785_._4_._peg_._1825 or 1423785_._4_._peg_._2793 or 1423785_._4_._peg_._2794 or 1423785_._4_._peg_._2795 or 1423785_._4_._peg_._2796 or 1423785_._4_._peg_._3324)

6. Dipeptide transport via ABC system (ala-thr), EC 3.A.1.5.-
   H2O [cytosol] + ATP [cytosol] + ala-L-Thr-L [extracellular] => ADP [cytosol] + Phosphate [cytosol] + H+ [cytosol] + ala-L-Thr-L [cytosol]
   Genes: 1423785_._4_._peg_._1290 or 1423785_._4_._peg_._1292 or 1423785_._4_._peg_._1291 or (1423785_._4_._peg_._1018 or 1423785_._4_._peg_._1201 or 1423785_._4_._peg_._1294 or 1423785_._4_._peg_._1295 or 1423785_._4_._peg_._1632 or 1423785_._4_._peg_._1825 or 1423785_._4_._peg_._2793 or 1423785_._4_._peg_._2794 or 1423785_._4_._peg_._2795 or 1423785_._4_._peg_._2796 or 1423785_._4_._peg_._3324)

7. Dipeptide transport via ABC system (ala-glu), EC 3.A.1.5.-
   H2O [cytosol] + ATP [cytosol] + ala-L-glu-L [extracellular] => ADP [cytosol] + Phosphate [cytosol] + H+ [cytosol] + ala-L-glu-L [cytosol]
   Genes: 1423785_._4_._peg_._1290 or 1423785_._4_._peg_._1292 or 1423785_._4_._peg_._1291 or (1423785_._4_._peg_._1018 or 1423785_._4_._peg_._1201 or 1423785_._4_._peg_._1294 or 1423785_._4_._peg_._1295 or 1423785_._4_._peg_._1632 or 1423785_._4_._peg_._1825 or 1423785_._4_._peg_._2793 or 1423785_._4_._peg_._2794 or 1423785_._4_._peg_._2795 or 1423785_._4_._peg_._2796 or 1423785_._4_._peg_._3324)

8. salicin transport via PEP:Pyr PTS
   Phosphoenolpyruvate [cytosol] + Salicin [extracellular] <=> Pyruvate [cytosol] + Salicin-6P [cytosol]
   Genes: 1423785_._4_._peg_._865

9. D-glucosamine transport via PEP:Pyr PTS
   Phosphoenolpyruvate [cytosol] + GLUM [extracellular] <=> Pyruvate [cytosol] + D-Glucosamine phosphate [cytosol]
   Genes: 1423785_._4_._peg_._865

10. D-fructose transport via PEP:Pyr PTS
   Phosphoenolpyruvate [cytosol] + D-Fructose [extracellular] <=> Pyruvate [cytosol] + D-fructose-1-phosphate [cytosol]
   Genes: 1423785_._4_._peg_._865

11. mannitol transport via PEP:Pyr PTS
   Phosphoenolpyruvate [cytosol] + D-Mannitol [extracellular] <=> Pyruvate [cytosol] + D-mannitol-1-phosphate [cytosol]
   Genes: 1423785_._4_._peg_._3358 and 1423785_._4_._peg_._3358 and 1423785_._4_._peg_._3358 and 1423785_._4_._peg_._865

12. maltose transport via PEP:Pyr PTS
   Phosphoenolpyruvate [cytosol] + Maltose [extracellular] <=> Pyruvate [cytosol] + maltose-6-phosphate [cytosol]
   Genes: 1423785_._4_._peg_._865

13. sucrose transport via PEP:Pyr PTS
   Phosphoenolpyruvate [cytosol] + Sucrose [extracellular] <=> Pyruvate [cytosol] + 6-Phosphosucrose [cytosol]
   Genes: 1423785_._4_._peg_._865

14. Galactitol transport via PEP:Pyr PTS
   Phosphoenolpyruvate [cytosol] + Dulcose [extracellular] <=> Pyruvate [cytosol] + Galactitol 1-phosphate [cytosol]
   Genes: 1423785_._4_._peg_._865

15. N-Acetyl-D-glucosamine transport via PEP:Pyr PTS
   Phosphoenolpyruvate [cytosol] + N-Acetyl-D-glucosamine [extracellular] <=> Pyruvate [cytosol] + N-Acetyl-D-glucosamine 6-phosphate [cytosol]
   Genes: 1423785_._4_._peg_._865

16. arbutin transport via PEP:Pyr PTS
   Phosphoenolpyruvate [cytosol] + Ursin [extracellular] <=> Pyruvate [cytosol] + Arbutin-6P [cytosol]
   Genes: 1423785_._4_._peg_._865

17. D-sorbitol transport via PEP:Pyr PTS
   Phosphoenolpyruvate [cytosol] + Sorbitol [extracellular] <=> Pyruvate [cytosol] + Sorbitol 6-phosphate [cytosol]
   Genes: 1423785_._4_._peg_._865

18. D-mannose transport via PEP:Pyr PTS
   Phosphoenolpyruvate [cytosol] + D-Mannose [extracellular] <=> Pyruvate [cytosol] + D-mannose-6-phosphate [cytosol]
   Genes: 1423785_._4_._peg_._1063 or ((1423785_._4_._peg_._1065 or 1423785_._4_._peg_._1066) and (1423785_._4_._peg_._1065 or 1423785_._4_._peg_._1066) and 1423785_._4_._peg_._1064 and 1423785_._4_._peg_._865)

19. D-glucose transport via PEP:Pyr PTS
   D-Glucose [extracellular] + Phosphoenolpyruvate [cytosol] <=> Pyruvate [cytosol] + D-glucose-6-phosphate [cytosol]
   Genes: 1423785_._4_._peg_._865

20. trehalose transport via PEP:Pyr PTS
   Phosphoenolpyruvate [cytosol] + TRHL [extracellular] <=> Pyruvate [cytosol] + Trehalose 6-phosphate [cytosol]
   Genes: 1423785_._4_._peg_._865

21. Cadmium-translocating P-type ATPase, EC 3.6.3.3, 3.6.3.46, 3.A.3.-.-
   H2O [cytosol] + ATP [cytosol] + Cd2+ [cytosol] => ADP [cytosol] + Phosphate [cytosol] + H+ [cytosol] + Cd2+ [extracellular]
   Genes: 1423785_._4_._peg_._2806 or 1423785_._4_._peg_._3011 or 1423785_._4_._peg_._3450 or 1423785_._4_._peg_._386

22. ATP phosphohydrolase (glycerol-3-phosphate-importing), EC 3.6.3.20, 7.6.2.j
   H2O [cytosol] + ATP [cytosol] + Glycerol-3-phosphate [extracellular] => ADP [cytosol] + Phosphate [cytosol] + H+ [cytosol] + Glycerol-3-phosphate [cytosol]
   Genes: 1423785_._4_._peg_._446 or 1423785_._4_._peg_._445

23. H2Ot5
   H2O [cytosol] => H2O [extracellular]

24. Na+/glutamate symport
   L-Glutamate [extracellular] + Na+ [extracellular] <=> L-Glutamate [cytosol] + Na+ [cytosol]
   Genes: 1423785_._4_._peg_._179

25. NAD(P) transhydrogenase, EC 1.6.1.1
   NADH [cytosol] + NADP [cytosol] + 2 H+ [extracellular] <=> NAD [cytosol] + NADPH [cytosol] + 2 H+ [cytosol]
   Genes: (1423785_._4_._peg_._65 or 1423785_._4_._peg_._66) and 1423785_._4_._peg_._64

26. oligopeptide-transporting ATPase, EC 3.6.3.23, 3.A.1.5.-
   H2O [cytosol] + ATP [cytosol] + Cys-Gly [extracellular] => ADP [cytosol] + Phosphate [cytosol] + H+ [cytosol] + Cys-Gly [cytosol]
   Genes: 1423785_._4_._peg_._1290 or 1423785_._4_._peg_._1292 or 1423785_._4_._peg_._1291 or (1423785_._4_._peg_._1018 or 1423785_._4_._peg_._1201 or 1423785_._4_._peg_._1294 or 1423785_._4_._peg_._1295 or 1423785_._4_._peg_._1632 or 1423785_._4_._peg_._1825 or 1423785_._4_._peg_._2793 or 1423785_._4_._peg_._2794 or 1423785_._4_._peg_._2795 or 1423785_._4_._peg_._2796 or 1423785_._4_._peg_._3324)

27. D-gluconate transport via proton symport, reversible
   H+ [extracellular] + GLCN [extracellular] <=> H+ [cytosol] + GLCN [cytosol]
   Genes: 1423785_._4_._peg_._1185 or 1423785_._4_._peg_._898

28. Ammonia transport via diffusion
   NH3 [extracellular] <=> NH3 [cytosol]
   Genes: 1423785_._4_._peg_._2221

29. arginine/ornithine antiporter
   L-Arginine [extracellular] + Ornithine [cytosol] <=> L-Arginine [cytosol] + Ornithine [extracellular]
   Genes: 1423785_._4_._peg_._1976 or 1423785_._4_._peg_._1980 or 1423785_._4_._peg_._2781 or 1423785_._4_._peg_._426 or 1423785_._4_._peg_._767

30. nickel transport via ABC system, EC 3.6.3.24, 7.2.2.i
   H2O [cytosol] + ATP [cytosol] + Ni2+ [extracellular] => ADP [cytosol] + Phosphate [cytosol] + H+ [cytosol] + Ni2+ [cytosol]
   Genes: 1423785_._4_._peg_._2344 or 1423785_._4_._peg_._34

31. iron (II) transport via ABC system
   H2O [cytosol] + ATP [cytosol] + Fe2+ [extracellular] => ADP [cytosol] + Phosphate [cytosol] + H+ [cytosol] + Fe2+ [cytosol]
   Genes: 1423785_._4_._peg_._1404

32. oligopeptide-transporting ATPase, EC 3.6.3.23, 3.A.1.5.-
   H2O [cytosol] + ATP [cytosol] + Gly-Met [extracellular] => ADP [cytosol] + Phosphate [cytosol] + H+ [cytosol] + Gly-Met [cytosol]
   Genes: 1423785_._4_._peg_._1290 or 1423785_._4_._peg_._1292 or 1423785_._4_._peg_._1291 or (1423785_._4_._peg_._1018 or 1423785_._4_._peg_._1201 or 1423785_._4_._peg_._1294 or 1423785_._4_._peg_._1295 or 1423785_._4_._peg_._1632 or 1423785_._4_._peg_._1825 or 1423785_._4_._peg_._2793 or 1423785_._4_._peg_._2794 or 1423785_._4_._peg_._2795 or 1423785_._4_._peg_._2796 or 1423785_._4_._peg_._3324)

33. phosphate-transporting ATPase, EC 3.6.3.27, 3.A.1.7.-, 7.3.2.1
   H2O [cytosol] + ATP [cytosol] + Phosphate [extracellular] <=> ADP [cytosol] + 2 Phosphate [cytosol] + H+ [cytosol]
   Genes: (1423785_._4_._peg_._140 or 1423785_._4_._peg_._141 or 1423785_._4_._peg_._538 or 1423785_._4_._peg_._539) and (1423785_._4_._peg_._142 or 1423785_._4_._peg_._540) and (1423785_._4_._peg_._144 or 1423785_._4_._peg_._541) and (1423785_._4_._peg_._145 or 1423785_._4_._peg_._542)

34. nonpolar-amino-acid-transporting ATPase, EC 3.6.3.22
   H2O [cytosol] + ATP [cytosol] + L-Methionine [extracellular] => ADP [cytosol] + Phosphate [cytosol] + L-Methionine [cytosol] + H+ [cytosol]
   Genes: (1423785_._4_._peg_._2530 or 1423785_._4_._peg_._2898) and (1423785_._4_._peg_._2531 or 1423785_._4_._peg_._2897)

35. cytochrome oxidase bo3 (ubiquinol-8: 2.5 protons)
   0.5 O2 [cytosol] + 2.5 H+ [cytosol] + Ubiquinol-8 [cytosol] => H2O [cytosol] + 2.5 H+ [extracellular] + Ubiquinone-8 [cytosol]
   Genes: 1423785_._4_._peg_._49 and 1423785_._4_._peg_._50

36. Choline ABC transport
   H2O [cytosol] + ATP [cytosol] + Choline sulfate [extracellular] => ADP [cytosol] + Phosphate [cytosol] + H+ [cytosol] + Choline sulfate [cytosol]
   Genes: 1423785_._4_._peg_._1587

37. zinc transport via ABC system, EC 3.A.1.15.-, 7.2.2.s
   H2O [cytosol] + ATP [cytosol] + Zn2+ [extracellular] => ADP [cytosol] + Phosphate [cytosol] + Zn2+ [cytosol] + H+ [cytosol]
   Genes: 1423785_._4_._peg_._1500

38. choline transport via ABC system
   H2O [cytosol] + ATP [cytosol] + Choline [extracellular] => ADP [cytosol] + Phosphate [cytosol] + H+ [cytosol] + Choline [cytosol]
   Genes: 1423785_._4_._peg_._1587

39. oligopeptide-transporting ATPase, EC 3.6.3.23, 3.A.1.5.-
   H2O [cytosol] + ATP [cytosol] + ala-L-asp-L [extracellular] => ADP [cytosol] + Phosphate [cytosol] + H+ [cytosol] + ala-L-asp-L [cytosol]
   Genes: 1423785_._4_._peg_._1290 or 1423785_._4_._peg_._1292 or 1423785_._4_._peg_._1291 or (1423785_._4_._peg_._1018 or 1423785_._4_._peg_._1201 or 1423785_._4_._peg_._1294 or 1423785_._4_._peg_._1295 or 1423785_._4_._peg_._1632 or 1423785_._4_._peg_._1825 or 1423785_._4_._peg_._2793 or 1423785_._4_._peg_._2794 or 1423785_._4_._peg_._2795 or 1423785_._4_._peg_._2796 or 1423785_._4_._peg_._3324)

40. Gly-Phe ABC transporters, EC 3.A.1.5.-
   H2O [cytosol] + ATP [cytosol] + Gly-Phe [extracellular] => ADP [cytosol] + Phosphate [cytosol] + H+ [cytosol] + Gly-Phe [cytosol]
   Genes: 1423785_._4_._peg_._1290 or 1423785_._4_._peg_._1292 or 1423785_._4_._peg_._1291 or (1423785_._4_._peg_._1018 or 1423785_._4_._peg_._1201 or 1423785_._4_._peg_._1294 or 1423785_._4_._peg_._1295 or 1423785_._4_._peg_._1632 or 1423785_._4_._peg_._1825 or 1423785_._4_._peg_._2793 or 1423785_._4_._peg_._2794 or 1423785_._4_._peg_._2795 or 1423785_._4_._peg_._2796 or 1423785_._4_._peg_._3324)

41. D-serine transport via proton symport, EC 2.A.3.1.-
   H+ [extracellular] + D-Serine [extracellular] <=> H+ [cytosol] + D-Serine [cytosol]
   Genes: 1423785_._4_._peg_._488 or 1423785_._4_._peg_._801

42. SERt2, EC 2.A.42.-.-
   L-Serine [extracellular] + H+ [extracellular] <=> L-Serine [cytosol] + H+ [cytosol]
   Genes: 1423785_._4_._peg_._488 or 1423785_._4_._peg_._801

43. D-xylose transport in via proton symport
   H+ [extracellular] + Xylose [extracellular] <=> H+ [cytosol] + Xylose [cytosol]
   Genes: 1423785_._4_._peg_._1620 or 1423785_._4_._peg_._3495 or 1423785_._4_._peg_._825

44. D-methionine transport via ABC system, EC 7.4.2.j
   H2O [cytosol] + ATP [cytosol] + D-Methionine [extracellular] => ADP [cytosol] + Phosphate [cytosol] + H+ [cytosol] + D-Methionine [cytosol]
   Genes: (1423785_._4_._peg_._2530 or 1423785_._4_._peg_._2898) and (1423785_._4_._peg_._2531 or 1423785_._4_._peg_._2897)

45. Butyro-betaine ABC transport
   H2O [cytosol] + ATP [cytosol] + Butyro-betaine [extracellular] => ADP [cytosol] + Phosphate [cytosol] + H+ [cytosol] + Butyro-betaine [cytosol]
   Genes: (1423785_._4_._peg_._3205 or 1423785_._4_._peg_._888) and (1423785_._4_._peg_._3205 or 1423785_._4_._peg_._888) and 1423785_._4_._peg_._889

46. Gly-Cys ABC transporters, EC 3.A.1.5.-
   H2O [cytosol] + ATP [cytosol] + Gly-Cys [extracellular] => ADP [cytosol] + Phosphate [cytosol] + H+ [cytosol] + Gly-Cys [cytosol]
   Genes: 1423785_._4_._peg_._1290 or 1423785_._4_._peg_._1292 or 1423785_._4_._peg_._1291 or (1423785_._4_._peg_._1018 or 1423785_._4_._peg_._1201 or 1423785_._4_._peg_._1294 or 1423785_._4_._peg_._1295 or 1423785_._4_._peg_._1632 or 1423785_._4_._peg_._1825 or 1423785_._4_._peg_._2793 or 1423785_._4_._peg_._2794 or 1423785_._4_._peg_._2795 or 1423785_._4_._peg_._2796 or 1423785_._4_._peg_._3324)

47. Xanthine ion-coupled transport, EC 2.A.40.-.-
   H+ [extracellular] + XAN [extracellular] <=> H+ [cytosol] + XAN [cytosol]
   Genes: 1423785_._4_._peg_._3314

48. oligopeptide-transporting ATPase, EC 3.6.3.23, 3.A.1.5.-
   H2O [cytosol] + ATP [cytosol] + Gly-Gln [extracellular] => ADP [cytosol] + Phosphate [cytosol] + H+ [cytosol] + Gly-Gln [cytosol]
   Genes: 1423785_._4_._peg_._1290 or 1423785_._4_._peg_._1292 or 1423785_._4_._peg_._1291 or (1423785_._4_._peg_._1018 or 1423785_._4_._peg_._1201 or 1423785_._4_._peg_._1294 or 1423785_._4_._peg_._1295 or 1423785_._4_._peg_._1632 or 1423785_._4_._peg_._1825 or 1423785_._4_._peg_._2793 or 1423785_._4_._peg_._2794 or 1423785_._4_._peg_._2795 or 1423785_._4_._peg_._2796 or 1423785_._4_._peg_._3324)

49. allantoin transport in via proton symport
   H+ [extracellular] + Allantoin [extracellular] <=> H+ [cytosol] + Allantoin [cytosol]
   Genes: 1423785_._4_._peg_._1258 or 1423785_._4_._peg_._3196

50. riboflavin transport in via proton symport
   H+ [extracellular] + Riboflavin [extracellular] <=> H+ [cytosol] + Riboflavin [cytosol]
   Genes: 1423785_._4_._peg_._3118

51. D-alanine transport via proton symport, EC 2.A.3.1.-
   H+ [extracellular] + D-Alanine [extracellular] <=> H+ [cytosol] + D-Alanine [cytosol]
   Genes: (1423785_._4_._peg_._488 or 1423785_._4_._peg_._801) or (1423785_._4_._peg_._488 or 1423785_._4_._peg_._801)

52. D-galactose transport in via proton symport
   H+ [extracellular] + Galactose [extracellular] <=> H+ [cytosol] + Galactose [cytosol]
   Genes: 1423785_._4_._peg_._2915 or 1423785_._4_._peg_._781

53. cytosine transport in via proton symport
   H+ [extracellular] + Cytosine [extracellular] <=> H+ [cytosol] + Cytosine [cytosol]
   Genes: 1423785_._4_._peg_._1258 or 1423785_._4_._peg_._3196

54. Na+/malate symporter
   L-Malate [extracellular] + Na+ [extracellular] <=> L-Malate [cytosol] + Na+ [cytosol]
   Genes: 1423785_._4_._peg_._191 or 1423785_._4_._peg_._436 or 1423785_._4_._peg_._437

55. Maltose permease MAL31, EC 2.A.56.-.-
   H+ [extracellular] + L-Malate [extracellular] <=> H+ [cytosol] + L-Malate [cytosol]
   Genes: 1423785_._4_._peg_._191 or 1423785_._4_._peg_._436 or 1423785_._4_._peg_._437

56. Thiamine transporter
   H+ [extracellular] + Thiamin [extracellular] <=> H+ [cytosol] + Thiamin [cytosol]
   Genes: 1423785_._4_._peg_._1258 or 1423785_._4_._peg_._3196

57. L-lysine reversible transport via proton symport
   L-Lysine [extracellular] + H+ [extracellular] <=> L-Lysine [cytosol] + H+ [cytosol]
   Genes: 1423785_._4_._peg_._1242

58. Glycine betaine transport via ABC system, EC 3.A.1.12.-
   H2O [cytosol] + ATP [cytosol] + BET [extracellular] => ADP [cytosol] + Phosphate [cytosol] + H+ [cytosol] + BET [cytosol]
   Genes: ((1423785_._4_._peg_._3205 or 1423785_._4_._peg_._888) and (1423785_._4_._peg_._3205 or 1423785_._4_._peg_._888) and 1423785_._4_._peg_._889) or 1423785_._4_._peg_._889

59. Gly-Try ABC transporters, EC 3.A.1.5.-
   H2O [cytosol] + ATP [cytosol] + Gly-Tyr [extracellular] => ADP [cytosol] + Phosphate [cytosol] + H+ [cytosol] + Gly-Tyr [cytosol]
   Genes: 1423785_._4_._peg_._1290 or 1423785_._4_._peg_._1292 or 1423785_._4_._peg_._1291 or (1423785_._4_._peg_._1018 or 1423785_._4_._peg_._1201 or 1423785_._4_._peg_._1294 or 1423785_._4_._peg_._1295 or 1423785_._4_._peg_._1632 or 1423785_._4_._peg_._1825 or 1423785_._4_._peg_._2793 or 1423785_._4_._peg_._2794 or 1423785_._4_._peg_._2795 or 1423785_._4_._peg_._2796 or 1423785_._4_._peg_._3324)

60. ATP phosphohydrolase (ferric-ion-transporting), EC 3.6.3.30, 7.2.2.e
   H2O [cytosol] + ATP [cytosol] + fe3 [extracellular] => ADP [cytosol] + Phosphate [cytosol] + H+ [cytosol] + fe3 [cytosol]

61. Proton sodium antiport
   H+ [cytosol] + Na+ [extracellular] <=> H+ [extracellular] + Na+ [cytosol]
   Genes: (1423785_._4_._peg_._1308 or 1423785_._4_._peg_._1483) or (1423785_._4_._peg_._104 or 1423785_._4_._peg_._1960 or 1423785_._4_._peg_._2291) or (1423785_._4_._peg_._104 or 1423785_._4_._peg_._1960 or 1423785_._4_._peg_._2291)

62. manganese transport in via proton symport, EC 2.A.55.-.-
   Mn2+ [extracellular] + H+ [extracellular] => Mn2+ [cytosol] + H+ [cytosol]
   Genes: 1423785_._4_._peg_._1872 or 1423785_._4_._peg_._3415

63. cobalt transport in/out via permease (no H+)
   Co2+ [cytosol] <=> Co2+ [extracellular]
   Genes: 1423785_._4_._peg_._2097 or 1423785_._4_._peg_._2660

64. arsenobetaine transport in via ABC system
   H2O [cytosol] + ATP [cytosol] + ARSENOBETAINE [extracellular] => ADP [cytosol] + Phosphate [cytosol] + H+ [cytosol] + ARSENOBETAINE [cytosol]
   Genes: (1423785_._4_._peg_._3205 or 1423785_._4_._peg_._888) and (1423785_._4_._peg_._3205 or 1423785_._4_._peg_._888) and 1423785_._4_._peg_._889

65. L-methionine S-oxide transport via ABC system
   H2O [cytosol] + ATP [cytosol] + L-Methionine S-oxide [extracellular] => ADP [cytosol] + Phosphate [cytosol] + H+ [cytosol] + L-Methionine S-oxide [cytosol]
   Genes: (1423785_._4_._peg_._2530 or 1423785_._4_._peg_._2898) and (1423785_._4_._peg_._2531 or 1423785_._4_._peg_._2897)

66. chlorideion transport out via diffusion
   Cl- [cytosol] <=> Cl- [extracellular]
   Genes: 1423785_._4_._peg_._2941

67. Transport of a-ketoglutarate, extracellular, EC 2.A.1.6.-
   2-Oxoglutarate [extracellular] + H+ [extracellular] <=> 2-Oxoglutarate [cytosol] + H+ [cytosol]
   Genes: 1423785_._4_._peg_._191 or 1423785_._4_._peg_._436 or 1423785_._4_._peg_._437

68. Mercury (Hg+2) ABC transporter
   H2O [cytosol] + ATP [cytosol] + Hg2+ [cytosol] => ADP [cytosol] + Phosphate [cytosol] + H+ [cytosol] + Hg2+ [extracellular]
   Genes: 1423785_._4_._peg_._2806 or 1423785_._4_._peg_._3011 or 1423785_._4_._peg_._3450 or 1423785_._4_._peg_._386

69. oligopeptide-transporting ATPase, EC 3.6.3.23, 3.A.1.5.-
   H2O [cytosol] + ATP [cytosol] + Ala-Leu [extracellular] => ADP [cytosol] + Phosphate [cytosol] + H+ [cytosol] + Ala-Leu [cytosol]
   Genes: 1423785_._4_._peg_._1290 or 1423785_._4_._peg_._1292 or 1423785_._4_._peg_._1291 or (1423785_._4_._peg_._1018 or 1423785_._4_._peg_._1201 or 1423785_._4_._peg_._1294 or 1423785_._4_._peg_._1295 or 1423785_._4_._peg_._1632 or 1423785_._4_._peg_._1825 or 1423785_._4_._peg_._2793 or 1423785_._4_._peg_._2794 or 1423785_._4_._peg_._2795 or 1423785_._4_._peg_._2796 or 1423785_._4_._peg_._3324)

70. oligopeptide-transporting ATPase, EC 3.6.3.23
   H2O [cytosol] + ATP [cytosol] + gly-asp-L [extracellular] => ADP [cytosol] + Phosphate [cytosol] + H+ [cytosol] + gly-asp-L [cytosol]
   Genes: 1423785_._4_._peg_._1290 or 1423785_._4_._peg_._1292 or 1423785_._4_._peg_._1291 or (1423785_._4_._peg_._1018 or 1423785_._4_._peg_._1201 or 1423785_._4_._peg_._1294 or 1423785_._4_._peg_._1295 or 1423785_._4_._peg_._1632 or 1423785_._4_._peg_._1825 or 1423785_._4_._peg_._2793 or 1423785_._4_._peg_._2794 or 1423785_._4_._peg_._2795 or 1423785_._4_._peg_._2796 or 1423785_._4_._peg_._3324)

71. cytochrome oxidase bd (menaquinol-8: 2 protons)
   0.5 O2 [cytosol] + 2 H+ [cytosol] + Menaquinol 8 [cytosol] => H2O [cytosol] + 2 H+ [extracellular] + Menaquinone 8 [cytosol]
   Genes: 1423785_._4_._peg_._49 or 1423785_._4_._peg_._50

72. Hypoxanthine ion-coupled transport
   H+ [extracellular] + HYXN [extracellular] <=> H+ [cytosol] + HYXN [cytosol]
   Genes: 1423785_._4_._peg_._733

73. Crotono-betaine ABC transport
   H2O [cytosol] + ATP [cytosol] + crotonobetaine [extracellular] => ADP [cytosol] + Phosphate [cytosol] + H+ [cytosol] + crotonobetaine [cytosol]
   Genes: (1423785_._4_._peg_._3205 or 1423785_._4_._peg_._888) and (1423785_._4_._peg_._3205 or 1423785_._4_._peg_._888) and 1423785_._4_._peg_._889

74. Dipeptide transport via ABC system (gly-pro-L), EC 3.A.1.5.-
   H2O [cytosol] + ATP [cytosol] + gly-pro-L [extracellular] => ADP [cytosol] + Phosphate [cytosol] + H+ [cytosol] + gly-pro-L [cytosol]
   Genes: 1423785_._4_._peg_._1290 or 1423785_._4_._peg_._1292 or 1423785_._4_._peg_._1291 or (1423785_._4_._peg_._1018 or 1423785_._4_._peg_._1201 or 1423785_._4_._peg_._1294 or 1423785_._4_._peg_._1295 or 1423785_._4_._peg_._1632 or 1423785_._4_._peg_._1825 or 1423785_._4_._peg_._2793 or 1423785_._4_._peg_._2794 or 1423785_._4_._peg_._2795 or 1423785_._4_._peg_._2796 or 1423785_._4_._peg_._3324)

75. Gly-Leu ABC transporters, EC 3.A.1.5.-
   H2O [cytosol] + ATP [cytosol] + Gly-Leu [extracellular] => ADP [cytosol] + Phosphate [cytosol] + H+ [cytosol] + Gly-Leu [cytosol]
   Genes: 1423785_._4_._peg_._1290 or 1423785_._4_._peg_._1292 or 1423785_._4_._peg_._1291 or (1423785_._4_._peg_._1018 or 1423785_._4_._peg_._1201 or 1423785_._4_._peg_._1294 or 1423785_._4_._peg_._1295 or 1423785_._4_._peg_._1632 or 1423785_._4_._peg_._1825 or 1423785_._4_._peg_._2793 or 1423785_._4_._peg_._2794 or 1423785_._4_._peg_._2795 or 1423785_._4_._peg_._2796 or 1423785_._4_._peg_._3324)

76. Biotin ABC transporter
   H2O [cytosol] + ATP [cytosol] + BIOT [extracellular] => ADP [cytosol] + Phosphate [cytosol] + H+ [cytosol] + BIOT [cytosol]
   Genes: 1423785_._4_._peg_._3319

77. O2 transport via diffusion
   O2 [extracellular] <=> O2 [cytosol]

78. Dipeptide transport via ABC system (gly-glu)
   H2O [cytosol] + ATP [cytosol] + gly-glu-L [extracellular] => ADP [cytosol] + Phosphate [cytosol] + H+ [cytosol] + gly-glu-L [cytosol]
   Genes: 1423785_._4_._peg_._1290 or 1423785_._4_._peg_._1292 or 1423785_._4_._peg_._1291 or (1423785_._4_._peg_._1018 or 1423785_._4_._peg_._1201 or 1423785_._4_._peg_._1294 or 1423785_._4_._peg_._1295 or 1423785_._4_._peg_._1632 or 1423785_._4_._peg_._1825 or 1423785_._4_._peg_._2793 or 1423785_._4_._peg_._2794 or 1423785_._4_._peg_._2795 or 1423785_._4_._peg_._2796 or 1423785_._4_._peg_._3324)

79. oligopeptide-transporting ATPase, EC 3.6.3.23, 3.A.1.5.-
   H2O [cytosol] + ATP [cytosol] + Ala-Gln [extracellular] => ADP [cytosol] + Phosphate [cytosol] + H+ [cytosol] + Ala-Gln [cytosol]
   Genes: 1423785_._4_._peg_._1290 or 1423785_._4_._peg_._1292 or 1423785_._4_._peg_._1291 or (1423785_._4_._peg_._1018 or 1423785_._4_._peg_._1201 or 1423785_._4_._peg_._1294 or 1423785_._4_._peg_._1295 or 1423785_._4_._peg_._1632 or 1423785_._4_._peg_._1825 or 1423785_._4_._peg_._2793 or 1423785_._4_._peg_._2794 or 1423785_._4_._peg_._2795 or 1423785_._4_._peg_._2796 or 1423785_._4_._peg_._3324)

80. Uracil permease, EC 2.A.40.-.-
   H+ [extracellular] + Uracil [extracellular] <=> H+ [cytosol] + Uracil [cytosol]
   Genes: (1423785_._4_._peg_._1258 or 1423785_._4_._peg_._3196) or 1423785_._4_._peg_._1259

81. ATP phosphohydrolase (polar-amino-acid-importing), EC 3.6.3.21, 7.4.2.1
   H2O [cytosol] + ATP [cytosol] + L-Glutamine [extracellular] => ADP [cytosol] + Phosphate [cytosol] + L-Glutamine [cytosol] + H+ [cytosol]
   Genes: 1423785_._4_._peg_._1300

82. Dipeptide transport via ABC system (met-ala), EC 3.A.1.5.-
   H2O [cytosol] + ATP [cytosol] + met-L-ala-L [extracellular] => ADP [cytosol] + Phosphate [cytosol] + H+ [cytosol] + met-L-ala-L [cytosol]
   Genes: 1423785_._4_._peg_._1290 or 1423785_._4_._peg_._1292 or 1423785_._4_._peg_._1291 or (1423785_._4_._peg_._1018 or 1423785_._4_._peg_._1201 or 1423785_._4_._peg_._1294 or 1423785_._4_._peg_._1295 or 1423785_._4_._peg_._1632 or 1423785_._4_._peg_._1825 or 1423785_._4_._peg_._2793 or 1423785_._4_._peg_._2794 or 1423785_._4_._peg_._2795 or 1423785_._4_._peg_._2796 or 1423785_._4_._peg_._3324)

83. Dipeptide transport via ABC system (gly-asn), EC 3.A.1.5.-
   H2O [cytosol] + ATP [cytosol] + gly-asn-L [extracellular] => ADP [cytosol] + Phosphate [cytosol] + H+ [cytosol] + gly-asn-L [cytosol]
   Genes: 1423785_._4_._peg_._1290 or 1423785_._4_._peg_._1292 or 1423785_._4_._peg_._1291 or (1423785_._4_._peg_._1018 or 1423785_._4_._peg_._1201 or 1423785_._4_._peg_._1294 or 1423785_._4_._peg_._1295 or 1423785_._4_._peg_._1632 or 1423785_._4_._peg_._1825 or 1423785_._4_._peg_._2793 or 1423785_._4_._peg_._2794 or 1423785_._4_._peg_._2795 or 1423785_._4_._peg_._2796 or 1423785_._4_._peg_._3324)

84. Potassium uptake, EC 1.A.1.-.-
   K+ [extracellular] <=> K+ [cytosol]
   Genes: 1423785_._4_._peg_._840

85. Lactose transport via proton symport
   H+ [extracellular] + LACT [extracellular] <=> H+ [cytosol] + LACT [cytosol]
   Genes: 1423785_._4_._peg_._2311

86. oligopeptide-transporting ATPase, EC 3.6.3.23, 3.A.1.5.-
   H2O [cytosol] + ATP [cytosol] + Ala-His [extracellular] => ADP [cytosol] + Phosphate [cytosol] + H+ [cytosol] + Ala-His [cytosol]
   Genes: 1423785_._4_._peg_._1290 or 1423785_._4_._peg_._1292 or 1423785_._4_._peg_._1291 or (1423785_._4_._peg_._1018 or 1423785_._4_._peg_._1201 or 1423785_._4_._peg_._1294 or 1423785_._4_._peg_._1295 or 1423785_._4_._peg_._1632 or 1423785_._4_._peg_._1825 or 1423785_._4_._peg_._2793 or 1423785_._4_._peg_._2794 or 1423785_._4_._peg_._2795 or 1423785_._4_._peg_._2796 or 1423785_._4_._peg_._3324)

87. thiamine transport via ABC system, EC 7.6.2.p
   H2O [cytosol] + ATP [cytosol] + Thiamin [extracellular] => ADP [cytosol] + Phosphate [cytosol] + H+ [cytosol] + Thiamin [cytosol]
   Genes: 1423785_._4_._peg_._2968 and 1423785_._4_._peg_._2969

88. CO2 transporter via diffusion
   CO2 [extracellular] <=> CO2 [cytosol]

89. Menaquinone transport
   Menaquinone 7 [extracellular] => Menaquinone 7 [cytosol]

90. calcium transport in/out via proton antiporter, EC 2.A.19.-.-
   Ca2+ [extracellular] + H+ [cytosol] => Ca2+ [cytosol] + H+ [extracellular]

91. folate transport via proton simport
   H+ [extracellular] + Folate [extracellular] => H+ [cytosol] + Folate [cytosol]

92. spermidine transport via ABC system, EC 3.6.3.31
   H2O [cytosol] + ATP [cytosol] + Spermidine [extracellular] => ADP [cytosol] + Phosphate [cytosol] + H+ [cytosol] + Spermidine [cytosol]

93. NADH dehydrogenase (demethylmenaquinone-8 & 2.8 protons), EC 1.6.5.3
   NAD [cytosol] + 2.8 H+ [extracellular] + 2-Demethylmenaquinol 8 [cytosol] => NADH [cytosol] + 3.8 H+ [cytosol] + 2-Demethylmenaquinone 8 [cytosol]

94. Octadecanoate transport via proton symport
   H+ [extracellular] + ocdca [extracellular] => H+ [cytosol] + ocdca [cytosol]

95. L-tryptophan transport in via proton symport, EC 2.A.3.1.-
   L-Tryptophan [extracellular] + H+ [extracellular] => L-Tryptophan [cytosol] + H+ [cytosol]

96. Branched chain amino acid:H+ symporter (Isoleucine)
   H+ [extracellular] + L-Isoleucine [extracellular] => H+ [cytosol] + L-Isoleucine [cytosol]

97. Heme transport via ABC system
   H2O [cytosol] + ATP [cytosol] + Heme [extracellular] => ADP [cytosol] + Phosphate [cytosol] + Heme [cytosol] + H+ [cytosol]

98. CoA transporter
   CoA [extracellular] => CoA [cytosol]

99. NMN permease
   Nicotinamide ribonucleotide [extracellular] => Nicotinamide ribonucleotide [cytosol]

100. Cobinamide transport via ABC system, EC 7.6.2.g
   H2O [cytosol] + ATP [cytosol] + Cobinamide [extracellular] => ADP [cytosol] + Phosphate [cytosol] + H+ [cytosol] + Cobinamide [cytosol]

101. sulfate transport in via proton symport, EC 2.A.53.-.-
   Sulfate [extracellular] + H+ [extracellular] => Sulfate [cytosol] + H+ [cytosol]

102. Copper transport via ABC system
   H2O [cytosol] + ATP [cytosol] + Cu2+ [extracellular] => ADP [cytosol] + Phosphate [cytosol] + Cu2+ [cytosol] + H+ [cytosol]
   Genes: 1423785_._4_._peg_._2806 or 1423785_._4_._peg_._3011 or 1423785_._4_._peg_._3450 or 1423785_._4_._peg_._386

103. Copper-transporting ATPase, EC 3.6.3.-, 3.6.3.4, 3.A.3.-.-
   H2O [cytosol] + ATP [cytosol] + Cu2+ [cytosol] => ADP [cytosol] + Phosphate [cytosol] + Cu2+ [extracellular] + H+ [cytosol]
   Genes: 1423785_._4_._peg_._2806 or 1423785_._4_._peg_._3011 or 1423785_._4_._peg_._3450 or 1423785_._4_._peg_._386

104. Mg2+-importing ATPase, EC 3.6.3.2, 7.2.2.m
   H2O [cytosol] + ATP [cytosol] + Mg [extracellular] => ADP [cytosol] + Phosphate [cytosol] + H+ [cytosol] + Mg [cytosol]

105. magnesium transport in/out via permease (no H+), EC 1.A.35.-.-
   Mg [cytosol] <=> Mg [extracellular]
   Genes: 1423785_._4_._peg_._2097 or 1423785_._4_._peg_._2660

Genes: 1423785_._4_._peg_._49, 1423785_._4_._peg_._2530, 1423785_._4_._peg_._2898, 1423785_._4_._peg_._2531, 1423785_._4_._peg_._2897, 1423785_._4_._peg_._2806, 1423785_._4_._peg_._3011, 1423785_._4_._peg_._3450, 1423785_._4_._peg_._386, 1423785_._4_._peg_._488, 1423785_._4_._peg_._801, 1423785_._4_._peg_._1290, 1423785_._4_._peg_._1292, 1423785_._4_._peg_._1291, 1423785_._4_._peg_._1018, 1423785_._4_._peg_._1201, 1423785_._4_._peg_._1294, 1423785_._4_._peg_._1295, 1423785_._4_._peg_._1632, 1423785_._4_._peg_._1825, 1423785_._4_._peg_._2793, 1423785_._4_._peg_._2794, 1423785_._4_._peg_._2795, 1423785_._4_._peg_._2796, 1423785_._4_._peg_._3324, 1423785_._4_._peg_._865, 1423785_._4_._peg_._446, 1423785_._4_._peg_._445, 1423785_._4_._peg_._179, 1423785_._4_._peg_._65, 1423785_._4_._peg_._66, 1423785_._4_._peg_._64, 1423785_._4_._peg_._3358, 1423785_._4_._peg_._1185, 1423785_._4_._peg_._898, 1423785_._4_._peg_._2221, 1423785_._4_._peg_._1976, 1423785_._4_._peg_._1980, 1423785_._4_._peg_._2781, 1423785_._4_._peg_._426, 1423785_._4_._peg_._767, 1423785_._4_._peg_._2344, 1423785_._4_._peg_._34, 1423785_._4_._peg_._1404, 1423785_._4_._peg_._140, 1423785_._4_._peg_._141, 1423785_._4_._peg_._538, 1423785_._4_._peg_._539, 1423785_._4_._peg_._142, 1423785_._4_._peg_._540, 1423785_._4_._peg_._144, 1423785_._4_._peg_._541, 1423785_._4_._peg_._145, 1423785_._4_._peg_._542, 1423785_._4_._peg_._50, 1423785_._4_._peg_._1587, 1423785_._4_._peg_._1500, 1423785_._4_._peg_._1620, 1423785_._4_._peg_._3495, 1423785_._4_._peg_._825, 1423785_._4_._peg_._3205, 1423785_._4_._peg_._888, 1423785_._4_._peg_._889, 1423785_._4_._peg_._3314, 1423785_._4_._peg_._1258, 1423785_._4_._peg_._3196, 1423785_._4_._peg_._3118, 1423785_._4_._peg_._2915, 1423785_._4_._peg_._781, 1423785_._4_._peg_._191, 1423785_._4_._peg_._436, 1423785_._4_._peg_._437, 1423785_._4_._peg_._1063, 1423785_._4_._peg_._1065, 1423785_._4_._peg_._1066, 1423785_._4_._peg_._1064, 1423785_._4_._peg_._1242, 1423785_._4_._peg_._1308, 1423785_._4_._peg_._1483, 1423785_._4_._peg_._104, 1423785_._4_._peg_._1960, 1423785_._4_._peg_._2291, 1423785_._4_._peg_._1872, 1423785_._4_._peg_._3415, 1423785_._4_._peg_._2097, 1423785_._4_._peg_._2660, 1423785_._4_._peg_._2941, 1423785_._4_._peg_._733, 1423785_._4_._peg_._3319, 1423785_._4_._peg_._1259, 1423785_._4_._peg_._1300, 1423785_._4_._peg_._840, 1423785_._4_._peg_._2311, 1423785_._4_._peg_._2968, 1423785_._4_._peg_._2969

Subsystem: Transport